Lactobacillus murinus strain EF-1 (Tjmoutinho/Lactobacillus): Propanoate metabolism
Organism: Ligilactobacillus murinus
8 reactions and 10 genes.
The model file names no subsystems; reactions are grouped by the subsystem or pathway that their identifiers have in BiGG, VMH, KEGG or MetaCyc, so a group may be only a fragment of its pathway.

- Pyruvate + D-methylmalonyl-CoA <-> Oxaloacetate + Propionyl-CoA in the cytosol. (S)-2-Methyl-3-oxopropanoyl-CoA:pyruvate carboxyltransferase (EC 2.1.3.1), encoded by 1622_._15_._peg_._1861.
- Pyruvate + Malonyl-CoA <-> Acetyl-CoA + Oxaloacetate in the cytosol. Malonyl-CoA:pyruvate carboxytransferase (EC 2.1.3.1), encoded by 1622_._15_._peg_._1861.
- CoA + 2-Oxobutyrate <-> Formate + Propionyl-CoA in the cytosol. propanoyl-CoA:formate C-propanoyltransferase (EC 2.3.1.-, 2.3.1.54), encoded by 1622_._15_._peg_._1657.
- Phosphate + Propionyl-CoA <-> CoA + Propionyl phosphate in the cytosol. propanoyl-CoA:phosphate propanoyltransferase (EC 2.3.1.-, 2.3.1.222, 2.3.1.8), encoded by 1622_._15_._peg_._62.
- ATP + Propionate <-> ADP + Propionyl phosphate in the cytosol. ATP:propanoate phosphotransferase (EC 2.7.2.1, 2.7.2.15), encoded by 1622_._15_._peg_._133 or 1622_._15_._peg_._593 or 1622_._15_._peg_._872.
- NADP + CoA + 3-Oxopropanoate <-> NADPH + H+ + Malonyl-CoA in the cytosol. 3-oxopropanoate:NADP+ oxidoreductase (CoA-malonylating) (EC 1.2.1.-, 1.2.1.18, 1.2.1.75), encoded by 1622_._15_._peg_._1917.
- H2O + D-methylmalonyl-CoA <-> CoA + H+ + Methylmalonate in the cytosol. (S)-Methylmalonyl-CoA hydrolase (EC 3.1.2.17), encoded by 1622_._15_._peg_._1649.
- NAD + 2-Hydroxybutyrate <-> NADH + H+ + 2-Oxobutyrate in the cytosol. 2-Hydroxybutyrate:NAD+ oxidoreductase (EC 1.1.1.27), encoded by 1622_._15_._peg_._1021 or 1622_._15_._peg_._200.